AGORA 1.03 Lactobacillus delbrueckii subsp. bulgaricus ATCC BAA-365: Vitamin B12 metabolism
Organism: Lactobacillus delbrueckii subsp. bulgaricus ATCC BAA-365
3 reactions and 1 gene.

1. Cobinamide adenyltransferase (CBIAT), EC 2.5.1.17
   ATP + Cobinamide + H+ <=> Adenosyl cobinamide + triphosphate(5-)  (cytosol)
   Genes: 321956.5.peg.72

2. cob(I)alamin adenosyltransferase (CBLAT), EC 2.5.1.17
   ATP + Cob(I)alamin + H+ <=> Adenosylcobalamin + triphosphate(5-)  (cytosol)
   Genes: 321956.5.peg.72

3. cob(I)yrinic acid a,c-diamide adenosyltransferase (CYRDAAT), EC 2.5.1.17
   ATP + Cob(I)yrinate a,c diamide + H+ => Adenosyl cobyrinate diamide + triphosphate(5-)  (cytosol)
   Genes: 321956.5.peg.72